One subsystem of GCF_000154205.1_ASM15420v1_genomic (zimmmermann-kogadeeva-group/GEMsembler), a genome-scale metabolic model of an organism or community that the file does not name: 6 reactions and 7 genes.

- H2O + LACT -> D-Glucose + Galactose in the cytosol. Lactose galactohydrolase (EC 3.2.1.23), encoded by NZ_DS362232.1_36359_33339 or NZ_DS362246.1_266950_270000 or NZ_DS362247.1_340552_343545 or NZ_DS362248.1_36971_39988 or NZ_DS362248.1_164305_167331 or NZ_DS362248.1_160092_163124 or NZ_DS362248.1_31166_32773.
- H2O + beta-Lactose -> beta-D-Glucose + beta D-Galactose in the cytosol. Lactose galactohydrolase (EC 3.2.1.108), encoded by NZ_DS362232.1_36359_33339 or NZ_DS362246.1_266950_270000 or NZ_DS362247.1_340552_343545 or NZ_DS362248.1_36971_39988 or NZ_DS362248.1_164305_167331 or NZ_DS362248.1_160092_163124 or NZ_DS362248.1_31166_32773.
- H2O + LACT -> Galactose + ALPHA-D-GLUCOSE in the cytosol. Lactose galactohydrolase (EC 3.2.1.23), encoded by NZ_DS362232.1_36359_33339 or NZ_DS362246.1_266950_270000 or NZ_DS362247.1_340552_343545 or NZ_DS362248.1_36971_39988 or NZ_DS362248.1_164305_167331 or NZ_DS362248.1_160092_163124 or NZ_DS362248.1_31166_32773.
- H2O + LACT -> beta D-Galactose + ALPHA-D-GLUCOSE in the cytosol. Lactose galactohydrolase (EC 3.2.1.108), encoded by NZ_DS362232.1_36359_33339 or NZ_DS362246.1_266950_270000 or NZ_DS362247.1_340552_343545 or NZ_DS362248.1_36971_39988 or NZ_DS362248.1_164305_167331 or NZ_DS362248.1_160092_163124 or NZ_DS362248.1_31166_32773.
- H2O + LACT -> beta-D-Glucose + beta D-Galactose in the cytosol. Lactase (EC 3.2.1.108), encoded by NZ_DS362232.1_36359_33339 or NZ_DS362246.1_266950_270000 or NZ_DS362247.1_340552_343545 or NZ_DS362248.1_36971_39988 or NZ_DS362248.1_164305_167331 or NZ_DS362248.1_160092_163124 or NZ_DS362248.1_31166_32773.
- H2O + beta-Lactose -> D-Glucose + Galactose in the cytosol. Lactose galactohydrolase (EC 3.2.1.108), encoded by NZ_DS362232.1_36359_33339 or NZ_DS362246.1_266950_270000 or NZ_DS362247.1_340552_343545 or NZ_DS362248.1_36971_39988 or NZ_DS362248.1_164305_167331 or NZ_DS362248.1_160092_163124 or NZ_DS362248.1_31166_32773.

Subsystem: lactose degradation III